Cardiolipin Biosynthesis CL(i-12:0/15:0/15:0/a-25:0) (SMP0232311)

Organism: Homo sapiens
Category: Metabolite Pathway / Metabolic

Summary
Cardiolipin (CL) is an important component of the inner mitochondrial membrane where it constitutes about 20% of the total lipid composition. It is essential for the optimal function of numerous enzymes that are involved in mitochondrial energy metabolism (Wikipedia). Cardiolipin biosynthesis occurs mainly in the mitochondria, but there also exists an alternative synthesis route for CDP-diacylglycerol that takes place in the endoplasmic reticulum. This second route may supplement this pathway. All membrane-localized enzymes are coloured dark green in the image. First, dihydroxyacetone phosphate (or glycerone phosphate) from glycolysis is used by the cytosolic enzyme glycerol-3-phosphate dehydrogenase [NAD(+)] to synthesize sn-glycerol 3-phosphate. Second, the mitochondrial outer membrane enzyme glycerol-3-phosphate acyltransferase esterifies an acyl-group to the sn-1 position of sn-glycerol 3-phosphate to form 1-acyl-sn-glycerol 3-phosphate (lysophosphatidic acid or LPA). Third, the enzyme 1-acyl-sn-glycerol-3-phosphate acyltransferase converts LPA into phosphatidic acid (PA or 1,2-diacyl-sn-glycerol 3-phosphate) by esterifying an acyl-group to the sn-2 position of the glycerol backbone. PA is then transferred to the inner mitochondrial membrane to continue cardiolipin synthesis. Fourth, magnesium-dependent phosphatidate cytidylyltransferase catalyzes the conversion of PA into CDP-diacylglycerol. Fifth, CDP-diacylglycerol--glycerol-3-phosphate 3-phosphatidyltransferase synthesizes phosphatidylglycerophosphate (PGP). Sixth, phosphatidylglycerophosphatase and protein-tyrosine phosphatase dephosphorylates PGP to form phosphatidylglycerol (PG). Last, cardiolipin synthase catalyzes the synthesis of cardiolipin by transferring a phosphatidyl group from a second CDP-diacylglycerol to PG. It requires a divalent metal cation cofactor.

Proteins
Glycerol-3-phosphate dehydrogenase [NAD(+)], cytoplasmic (GPD1, P21695); 1-Acyl-sn-glycerol-3-phosphate acyltransferase epsilon (AGPAT5, Q9NUQ2); Phosphatidate cytidylyltransferase 2 (CDS2, O95674); CDP-diacylglycerol--glycerol-3-phosphate 3-phosphatidyltransferase, mitochondrial (PGS1, Q32NB8); Phosphatidylglycerophosphatase and protein-tyrosine phosphatase 1 (PTPMT1, Q8WUK0); Cardiolipin synthase (CRLS1, Q9UJA2); Glycerol-3-phosphate acyltransferase

Genes in the diagram
GPAM

Metabolites
Coenzyme A; Cytidine monophosphate; Cytidine triphosphate; Dihydroxyacetone phosphate; Glycerol 3-phosphate; Hydrogen Ion; Isododecanoyl-CoA; LysoPA(i-12:0/0:0); NAD; NADH; Pentadecanoyl-CoA; PG(16:0/16:0); Phosphate; Pyrophosphate; Water

Reactions among these elements
1. Dihydroxyacetone phosphate + NADH => Glycerol 3-phosphate + NAD; catalysed by Glycerol-3-phosphate dehydrogenase [NAD(+)], cytoplasmic (GPD1)
2. Isododecanoyl-CoA + Glycerol 3-phosphate => Coenzyme A + LysoPA(i-12:0/0:0); catalysed by Glycerol-3-phosphate acyltransferase (GPAM)

References
PMID 16678169, PMID 21173190, PMID 22409430, PMID 18238778, PMID 16460752, PMID 24549054, PMID 7772607, PMID 14702039, PMID 17974005